38347.3 (emmamglass/PATHGENN): alpha-Linolenic acid metabolism
Organism: Leptospira interrogans serovar Hardjo-prajitno
3 reactions and 2 genes.
The model file names no subsystems; reactions are grouped by the subsystem or pathway that their identifiers have in BiGG, VMH, KEGG or MetaCyc, so a group may be only a fragment of its pathway.
Gene identifiers with a prefix, such as lil:LA_4114, appear to be sequence matches in KEGG and can belong to other species.

- (+)-7-Isojasmonic acid CoA + Acetyl-CoA <-> 3-Oxo-OPC4-CoA + CoA in the cytosol. rxn07689 (EC 2.3.1.16), encoded by lil:LA_4114 or lil:LA_2689.
- OPC6-CoA + Acetyl-CoA <-> 3-Oxo-OPC8-CoA + CoA in the cytosol. rxn07681 (EC 2.3.1.16), encoded by lil:LA_4114 or lil:LA_2689.
- OPC4-CoA + Acetyl-CoA <-> 3-Oxo-OPC6-CoA + CoA in the cytosol. rxn07685 (EC 2.3.1.16), encoded by lil:LA_4114 or lil:LA_2689.

Genes: lil:LA_4114, lil:LA_2689